One subsystem of GCA_025147325.1 (dienerlab/2026_strain_course), a genome-scale metabolic model of an organism or community that the file does not name: 4 reactions and 1 gene.

- NAD + 1,2-Ethanediol <=> H+ + NADH + Glycolaldehyde in the cytosol. 1,2-Ethanediol:NAD+ oxidoreductase (EC 1.1.1.77), encoded by CP102262_1_1003.
- NAD + 1,2-Propanediol <=> H+ + NADH + L-Lactaldehyde in the cytosol. Propane-1,2-diol:NAD+ oxidoreductase (EC 1.1.1.77), encoded by CP102262_1_1003.
- NAD + (2S)-propane-1,2-diol <=> H+ + NADH + L-Lactaldehyde in the cytosol. (S)-Propane-1,2-diol:NAD+ oxidoreductase (EC 1.1.1.77), encoded by CP102262_1_1003.
- NAD + (R)-1,2-Propanediol <=> H+ + NADH + D-Lactaldehyde in the cytosol. (R)-Propane-1,2-diol:NAD+ oxidoreductase (EC 1.1.1.77), encoded by CP102262_1_1003.

Subsystem: FUCDEGRA-NP